A KEGG organism pathway
Organism: Candidatus Blochmanniella pennsylvanica (Prokaryotes > Bacteria > Enterobacteria > Blochmanniella)
Projected from a reference pathway through KEGG orthologs, so not all of it need apply to this organism.

[Reactions]
- Phenol => 4-Hydroxybenzoate. 4-Hydroxybenzoate <=> Phenol + CO2 (R01238, EC 4.1.1.61). Catalysed by flavin prenyltransferase: ubiX (BPEN_386).

Name of this pathway: Degradation of aromatic compounds - Candidatus Blochmanniella pennsylvanica
KEGG pathway bpn01220
Class: Pathway map
